Terpenoid backbone biosynthesis in Escherichia coli STEC S1191
Subsystem of AGORA2 Escherichia coli STEC S1191, a genome-scale metabolic model of Escherichia coli STEC S1191, version 2.01. It holds 16 reactions and 9 genes.

1. 1-deoxy-D-xylulose 5-phosphate synthase (DXPS), EC 4.1.3.37
   Glyceraldehyde 3-phosphate + proton + Pyruvate => Carbon dioxide + 1-deoxy-D-xylulose 5-phosphate  (cytosol)
   Genes: 754090.3.769.peg
   MetaNetX MNXR55306

2. 1-deoxy-D-xylulose reductoisomerase, reversible (DXPRIr), EC 1.1.1.267
   1-deoxy-D-xylulose 5-phosphate + proton + Nicotinamide adenine dinucleotide phosphate - reduced <=> 2-C-methyl-D-erythritol 4-phosphate + Nicotinamide adenine dinucleotide phosphate  (cytosol)
   Genes: BC61_RS21110
   MetaNetX MNXR1818

3. 2-C-methyl-D-erythritol 4-phosphate cytidylyltransferase (MEPCT), EC 2.7.7.60
   2-C-methyl-D-erythritol 4-phosphate + CTP + proton => 4-(cytidine 5-diphospho)-2-C-methyl-D-erythritol + Diphosphate  (cytosol)
   Genes: BC61_RS06965
   MetaNetX MNXR69431

4. 4-(cytidine 5-diphospho)-2-C-methyl-D-erythritol kinase (CDPMEK), EC 2.7.1.148
   4-(cytidine 5-diphospho)-2-C-methyl-D-erythritol + ATP => 2-phospho-4-(cytidine 5-diphospho)-2-C-methyl-D-erythritol + ADP + proton  (cytosol)
   Genes: BC61_RS15015
   MetaNetX MNXR1102

5. 2-C-methyl-D-erythritol 2,4-cyclodiphosphate synthase (MECDPS), EC 4.6.1.12
   2-phospho-4-(cytidine 5-diphospho)-2-C-methyl-D-erythritol => 2-C-methyl-D-erythritol 2,4-cyclodiphosphate + CMP  (cytosol)
   Genes: BC61_RS06970
   MetaNetX MNXR3474

6. 2C-methyl-D-erythritol 2,4 cyclodiphosphate dehydratase (MECDPDH2), EC 1.17.7.1
   2-C-methyl-D-erythritol 2,4-cyclodiphosphate + Nicotinamide adenine dinucleotide - reduced => 1-hydroxy-2-methyl-2-(E)-butenyl 4-diphosphate + Water + Nicotinamide adenine dinucleotide  (cytosol)
   Genes: BC61_RS08185
   MetaNetX MNXR55700

7. 1-hydroxy-2-methyl-2-(E)-butenyl 4-diphosphate reductase (dmpp) (DMPPS), EC 1.17.1.2
   1-hydroxy-2-methyl-2-(E)-butenyl 4-diphosphate + proton + Nicotinamide adenine dinucleotide - reduced => Dimethylallyl diphosphate + Water + Nicotinamide adenine dinucleotide  (cytosol)
   Genes: BC61_RS21820
   MetaNetX MNXR68731

8. 4-hydroxy-3-methylbut-2-enyl diphosphate reductase (NADP), reversible (DMPPS2r), EC 1.17.1.2
   1-hydroxy-2-methyl-2-(E)-butenyl 4-diphosphate + proton + Nicotinamide adenine dinucleotide phosphate - reduced <=> Dimethylallyl diphosphate + Water + Nicotinamide adenine dinucleotide phosphate  (cytosol)
   Genes: BC61_RS21820
   MetaNetX MNXR71767

9. 1-hydroxy-2-methyl-2-(E)-butenyl 4-diphosphate reductase (ipdp) (IPDPS), EC 1.17.1.2
   1-hydroxy-2-methyl-2-(E)-butenyl 4-diphosphate + proton + Nicotinamide adenine dinucleotide - reduced => Water + Isopentenyl diphosphate + Nicotinamide adenine dinucleotide  (cytosol)
   Genes: BC61_RS21820
   MetaNetX MNXR55660

10. geranylgeranyltranstransferase (GGTT), EC 2.5.1.81
   2-trans,6-trans,10-trans-geranylgeranyl diphosphate(3-) + Isopentenyl diphosphate => all-trans-Pentaprenyl diphosphate + Diphosphate  (cytosol)
   Genes: BC61_RS04605
   MetaNetX MNXR71442

11. trans-pentaprenyltranstransferase (PPTT), EC 2.5.1.90
   Isopentenyl diphosphate + all-trans-Pentaprenyl diphosphate => all-trans-Hexaprenyl diphosphate + Diphosphate  (cytosol)
   Genes: BC61_RS04605
   MetaNetX MNXR74519

12. trans-hexaprenyltranstransferase (HEXTT), EC 2.5.1.30
   all-trans-Hexaprenyl diphosphate + Isopentenyl diphosphate => all-trans-Heptaprenyl diphosphate + Diphosphate  (cytosol)
   Genes: BC61_RS04605
   MetaNetX MNXR69238

13. all-trans-Heptaprenyltransferase (HETT), EC 2.5.1.90
   all-trans-Heptaprenyl diphosphate + Isopentenyl diphosphate => all-trans-Octaprenyl diphosphate + Diphosphate  (cytosol)
   Genes: BC61_RS04605
   MetaNetX MNXR74518

14. prenyl transferase (PREN), EC 2.5.1.30
   Farnesyl diphosphate + 4 Isopentenyl diphosphate => all-trans-Heptaprenyl diphosphate + 4 Diphosphate  (cytosol)

15. isopentenyl-diphosphateNAD(P)+ oxidoreductase (IPDPS2), EC 1.17.1.2
   1-hydroxy-2-methyl-2-(E)-butenyl 4-diphosphate + proton + Nicotinamide adenine dinucleotide phosphate - reduced => Water + Isopentenyl diphosphate + Nicotinamide adenine dinucleotide phosphate  (cytosol)
   Genes: BC61_RS21820
   MetaNetX MNXR57060

16. solanesyl-diphosphate:4-hydroxybenzoate nonaprenyltransferase (SDPNPT)
   4-hydroxybenzoate + all-trans-Nonaprenyl diphosphate; solanesyl diphosphate <=> Nonaprenyl-4-hydroxybenzoate + Diphosphate  (cytosol)
   Genes: BC61_RS01110